Metabolic pathways - Sphingopyxis fribergensis (part 4 of 8)
KEGG pathway sphk01100
Organism: Sphingopyxis fribergensis (Prokaryotes > Bacteria > Alphaproteobacteria > Sphingopyxis)
The steps and any description are KEGG's general ones. This genome's genes are matched to them by orthology.

3-Hydroxypropionate bi-cycle (module M00376, partly present)
(19) (3S)-Citramalyl-CoA <=> Acetyl-CoA + Pyruvate. Reaction R00237. No gene is listed for this step.

Glycolysis (Embden-Meyerhof pathway), glucose => pyruvate (module M00001, partly present)
(1) alpha-D-Glucose <=> alpha-D-Glucose 6-phosphate. ATP + alpha-D-Glucose <=> ADP + alpha-D-Glucose 6-phosphate (R01786, EC 2.7.1.2). Catalysed by glucokinase: glk (SKP52_09600).
(2) alpha-D-Glucose 6-phosphate <=> D-Fructose 6-phosphate. Reaction R13199 (pgi), as in step 9 of module M00004.
(3) D-Fructose 6-phosphate <=> D-Fructose 1,6-bisphosphate. Reaction R00756 or R05805. No gene is listed for this step.
(4) D-Fructose 1,6-bisphosphate <=> Glycerone phosphate + D-Glyceraldehyde 3-phosphate. Reaction R01068 (fda), as in step 7 of module M00003.
(5) Glycerone phosphate <=> D-Glyceraldehyde 3-phosphate. Reaction R01015 (tpiA), as in step 6 of module M00003.
(6) D-Glyceraldehyde 3-phosphate <=> 3-Phospho-D-glyceroyl phosphate. Reaction R01061 (gap), as in step 5 of module M00003.
(7) 3-Phospho-D-glyceroyl phosphate <=> 3-Phospho-D-glycerate. Reaction R01512 (pgk), as in step 4 of module M00003.
(8) 3-Phospho-D-glycerate <=> 2-Phospho-D-glycerate. Reaction R01518 (gpmA), as in step 3 of module M00003.
(9) 2-Phospho-D-glycerate <=> Phosphoenolpyruvate. Reaction R00658 (eno1, eno2), as in step 2 of module M00003.
(10) Phosphoenolpyruvate <=> Pyruvate. ATP + Pyruvate <=> ADP + Phosphoenolpyruvate (R00200, EC 2.7.1.40). Catalysed by pyruvate kinase: pyk (SKP52_04385).

Methionine biosynthesis, aspartate => homoserine => methionine (module M00017, partly present)
(1) L-Aspartate <=> 4-Phospho-L-aspartate. Reaction R00480 (lysC, SKP52_15810), as in step 1 of module M00016.
(2) 4-Phospho-L-aspartate <=> L-Aspartate 4-semialdehyde. Reaction R02291 (asd), as in step 2 of module M00016.
(3) L-Aspartate 4-semialdehyde <=> L-Homoserine. Reaction R01773 (SKP52_21895), as in step 3 of module M00018. Alternatively: Reaction R01775 (SKP52_21895), as in step 3 of module M00018.
(4) L-Homoserine <=> O-Succinyl-L-homoserine. Succinyl-CoA + L-Homoserine <=> CoA + O-Succinyl-L-homoserine (R01777, EC 2.3.1.46). Catalysed by homoserine O-acetyltransferase/O-succinyltransferase: SKP52_09235, metX (SKP52_20585).
(5) O-Succinyl-L-homoserine <=> L-Cystathionine. Reaction R03260. No gene is listed for this step.
(6) From the product of step 3: L-Homoserine <=> O-Phospho-L-homoserine. Reaction R01771 (thrB), as in step 4 of module M00018.
(7) O-Phospho-L-homoserine <=> L-Cystathionine. Reaction R13363. No gene is listed for this step.
(8) L-Cystathionine <=> L-Homocysteine. L-Cystathionine + H2O <=> L-Homocysteine + Ammonia + Pyruvate (R01286, EC 4.4.1.13). Catalysed by cysteine-S-conjugate beta-lyase: metC (SKP52_00560), SKP52_23000.
(9) L-Homocysteine <=> L-Methionine. 5-Methyltetrahydrofolate + L-Homocysteine <=> Tetrahydrofolate + L-Methionine (R00946, EC 2.1.1.13). Catalysed by 5-methyltetrahydrofolate--homocysteine methyltransferase: metH1 (SKP52_03775), metH2 (SKP52_03780). Alternatively: 5-Methyltetrahydropteroyltri-L-glutamate + L-Homocysteine <=> Tetrahydropteroyltri-L-glutamate + L-Methionine (R04405, EC 2.1.1.14). Catalysed by 5-methyltetrahydropteroyltriglutamate--homocysteine methyltransferase: SKP52_06075, metE (SKP52_12220).

Phenylacetate degradation, phenylaxetate => acetyl-CoA/succinyl-CoA (module M00878, partly present)
(1) Phenylacetic acid <=> Phenylacetyl-CoA. ATP + Phenylacetic acid + CoA <=> AMP + Diphosphate + Phenylacetyl-CoA (R02539, EC 6.2.1.30). Catalysed by phenylacetate-CoA ligase: paaK (SKP52_01020).
(2) Phenylacetyl-CoA <=> 2-(1,2-Epoxy-1,2-dihydrophenyl)acetyl-CoA. Phenylacetyl-CoA + Oxygen + NADPH + H+ <=> 2-(1,2-Epoxy-1,2-dihydrophenyl)acetyl-CoA + H2O + NADP+ (R09838, EC 1.14.13.149). Catalysed by ring-1,2-phenylacetyl-CoA epoxidase subunit PaaA: paaA (SKP52_00995); ring-1,2-phenylacetyl-CoA epoxidase subunit PaaB: paaB (SKP52_00990); ring-1,2-phenylacetyl-CoA epoxidase subunit PaaC: paaC (SKP52_00985); ring-1,2-phenylacetyl-CoA epoxidase subunit PaaD: SKP52_00980; ring-1,2-phenylacetyl-CoA epoxidase subunit PaaE: paaE (SKP52_00975).
(3) 2-(1,2-Epoxy-1,2-dihydrophenyl)acetyl-CoA <=> 2-Oxepin-2(3H)-ylideneacetyl-CoA (R09837, EC 5.3.3.18). Catalysed by 2-(1,2-epoxy-1,2-dihydrophenyl)acetyl-CoA isomerase: paaG (SKP52_01010), SKP52_08820, SKP52_11355.
(4) 2-Oxepin-2(3H)-ylideneacetyl-CoA <=> 3-Oxo-5,6-dehydrosuberyl-CoA semialdehyde. 2-Oxepin-2(3H)-ylideneacetyl-CoA + H2O <=> 3-Oxo-5,6-dehydrosuberyl-CoA semialdehyde (R09836, EC 3.3.2.12). Catalysed by oxepin-CoA hydrolase / 3-oxo-5,6-dehydrosuberyl-CoA semialdehyde dehydrogenase: paaZ (SKP52_01015).
(5) 3-Oxo-5,6-dehydrosuberyl-CoA semialdehyde <=> 3-Oxo-5,6-dehydrosuberyl-CoA. 3-Oxo-5,6-dehydrosuberyl-CoA semialdehyde + NADP+ + H2O <=> 3-Oxo-5,6-dehydrosuberyl-CoA + NADPH + H+ (R09820, EC 1.2.1.91). Catalysed by oxepin-CoA hydrolase / 3-oxo-5,6-dehydrosuberyl-CoA semialdehyde dehydrogenase: paaZ.
(6) 3-Oxo-5,6-dehydrosuberyl-CoA <=> 5-Carboxy-2-pentenoyl-CoA. 3-Oxo-5,6-dehydrosuberyl-CoA + CoA <=> 5-Carboxy-2-pentenoyl-CoA + Acetyl-CoA (R09839, EC 2.3.1.223). Catalysed by 2-(1,2-epoxy-1,2-dihydrophenyl)acetyl-CoA isomerase: paaG, SKP52_08820, SKP52_11355.
(7) 5-Carboxy-2-pentenoyl-CoA <=> (3S)-3-Hydroxyadipyl-CoA. 5-Carboxy-2-pentenoyl-CoA + H2O <=> (3S)-3-Hydroxyadipyl-CoA (R06942, EC 4.2.1.17). Catalysed by enoyl-CoA hydratase: fadB1.
(8) (3S)-3-Hydroxyadipyl-CoA <=> 3-Oxoadipyl-CoA. (3S)-3-Hydroxyadipyl-CoA + NAD+ <=> 3-Oxoadipyl-CoA + NADH + H+ (R06941, EC 1.1.1.157, 1.1.1.35). Catalysed by 3-hydroxyacyl-CoA dehydrogenase: SKP52_22325; 3-hydroxybutyryl-CoA dehydrogenase: hbdA (SKP52_19320).
(9) 3-Oxoadipyl-CoA <=> Succinyl-CoA. Succinyl-CoA + Acetyl-CoA <=> CoA + 3-Oxoadipyl-CoA (R00829, EC 2.3.1.16). Catalysed by acetyl-CoA acyltransferase: fadA1, fadA2.

Riboflavin biosynthesis, plants and bacteria, GTP => riboflavin/FMN/FAD (module M00125, partly present)
(1) GTP <=> 2,5-Diamino-6-(5-phospho-D-ribosylamino)pyrimidin-4(3H)-one. GTP + 4 H2O <=> Formate + 2,5-Diamino-6-(5-phospho-D-ribosylamino)pyrimidin-4(3H)-one + 2 Orthophosphate (R00425, EC 3.5.4.25). Catalysed by GTP cyclohydrolase II: SKP52_22045; 3,4-dihydroxy 2-butanone 4-phosphate synthase / GTP cyclohydrolase II: ribB (SKP52_21280).
(2) 2,5-Diamino-6-(5-phospho-D-ribosylamino)pyrimidin-4(3H)-one <=> 5-Amino-6-(5'-phosphoribosylamino)uracil. 2,5-Diamino-6-(5-phospho-D-ribosylamino)pyrimidin-4(3H)-one + H2O <=> 5-Amino-6-(5'-phosphoribosylamino)uracil + Ammonia (R03459, EC 3.5.4.26). Catalysed by diaminohydroxyphosphoribosylaminopyrimidine deaminase / 5-amino-6-(5-phosphoribosylamino)uracil reductase: SKP52_21225.
(3) 5-Amino-6-(5'-phosphoribosylamino)uracil <=> 5-Amino-6-(5'-phospho-D-ribitylamino)uracil. 5-Amino-6-(5'-phospho-D-ribitylamino)uracil + NADP+ <=> 5-Amino-6-(5'-phosphoribosylamino)uracil + NADPH + H+ (R03458, EC 1.1.1.193). Catalysed by diaminohydroxyphosphoribosylaminopyrimidine deaminase / 5-amino-6-(5-phosphoribosylamino)uracil reductase: SKP52_21225.
(4) 5-Amino-6-(5'-phospho-D-ribitylamino)uracil <=> 5-Amino-6-(1-D-ribitylamino)uracil. Reaction R07280. No gene is listed for this step.
(5) New starting compound: D-Ribulose 5-phosphate <=> L-3,4-Dihydroxybutan-2-one 4-phosphate. D-Ribulose 5-phosphate <=> L-3,4-Dihydroxybutan-2-one 4-phosphate + Formate (R07281, EC 4.1.99.12). Catalysed by 3,4-dihydroxy 2-butanone 4-phosphate synthase / GTP cyclohydrolase II: ribB.
(6) 5-Amino-6-(1-D-ribitylamino)uracil + L-3,4-Dihydroxybutan-2-one 4-phosphate <=> 6,7-Dimethyl-8-(D-ribityl)lumazine. 5-Amino-6-(1-D-ribitylamino)uracil + L-3,4-Dihydroxybutan-2-one 4-phosphate <=> 6,7-Dimethyl-8-(D-ribityl)lumazine + 2 H2O + Orthophosphate (R04457, EC 2.5.1.78). Catalysed by 6,7-dimethyl-8-ribityllumazine synthase: ribH (SKP52_21275).
(7) 6,7-Dimethyl-8-(D-ribityl)lumazine <=> Riboflavin. 2 6,7-Dimethyl-8-(D-ribityl)lumazine <=> Riboflavin + 5-Amino-6-(1-D-ribitylamino)uracil (R00066, EC 2.5.1.9). Catalysed by riboflavin synthase: SKP52_21230.
(8) Riboflavin <=> FMN. ATP + Riboflavin <=> ADP + FMN (R00549, EC 2.7.1.26). Catalysed by riboflavin kinase / FMN adenylyltransferase: SKP52_19010.
(9) FMN <=> FAD. ATP + FMN <=> Diphosphate + FAD (R00161, EC 2.7.7.2). Catalysed by riboflavin kinase / FMN adenylyltransferase: SKP52_19010.

Leucine degradation, leucine => acetoacetate + acetyl-CoA (module M00036, partly present)
(1) L-Leucine <=> 4-Methyl-2-oxopentanoate. L-Leucine + 2-Oxoglutarate <=> 4-Methyl-2-oxopentanoate + L-Glutamate (R01090, EC 2.6.1.42). Catalysed by branched-chain amino acid aminotransferase: ilvE.
(2) 4-Methyl-2-oxopentanoate + Enzyme N6-(lipoyl)lysine => [Dihydrolipoyllysine-residue (2-methylpropanoyl)transferase] S-(3-methylbutanoyl)dihydrolipoyllysine. 4-Methyl-2-oxopentanoate + Thiamin diphosphate <=> 3-Methyl-1-hydroxybutyl-ThPP + CO2 (R07601, EC 1.2.4.4). Catalysed by 2-oxoisovalerate dehydrogenase E1 component subunit alpha: bkdA1 (SKP52_08350); 2-oxoisovalerate dehydrogenase E1 component subunit beta: bkdA2 (SKP52_08355); 2-oxoisovalerate dehydrogenase E1 component: SKP52_21445. Then: 3-Methyl-1-hydroxybutyl-ThPP + Enzyme N6-(lipoyl)lysine <=> [Dihydrolipoyllysine-residue (2-methylpropanoyl)transferase] S-(3-methylbutanoyl)dihydrolipoyllysine + Thiamin diphosphate (R07602, EC 1.2.4.4). Catalysed by 2-oxoisovalerate dehydrogenase E1 component subunit alpha: bkdA1; 2-oxoisovalerate dehydrogenase E1 component subunit beta: bkdA2; 2-oxoisovalerate dehydrogenase E1 component: SKP52_21445.
(3) [Dihydrolipoyllysine-residue (2-methylpropanoyl)transferase] S-(3-methylbutanoyl)dihydrolipoyllysine <=> 3-Methylbutanoyl-CoA + Enzyme N6-(dihydrolipoyl)lysine. 3-Methylbutanoyl-CoA + Enzyme N6-(dihydrolipoyl)lysine <=> CoA + [Dihydrolipoyllysine-residue (2-methylpropanoyl)transferase] S-(3-methylbutanoyl)dihydrolipoyllysine (R04097, EC 2.3.1.168). Catalysed by 2-oxoisovalerate dehydrogenase E2 component (dihydrolipoyl transacylase): bkdB (SKP52_08360).
(4) Enzyme N6-(dihydrolipoyl)lysine <=> Enzyme N6-(lipoyl)lysine. Reaction R07618 (lpd3, lpd), as in step 6 of module M00009.
(5) From the product of step 3: 3-Methylbutanoyl-CoA <=> 3-Methylcrotonyl-CoA. 3-Methylbutanoyl-CoA + FAD <=> 3-Methylcrotonyl-CoA + FADH2 (R04095, EC 1.3.8.4, 1.3.8.7). Catalysed by acyl-CoA dehydrogenase: SKP52_02115, SKP52_08780, SKP52_08785, SKP52_08810, SKP52_11955, SKP52_13605, SKP52_13620, SKP52_16105, SKP52_17700, SKP52_18780, SKP52_19380, SKP52_19395; isovaleryl-CoA dehydrogenase: ivd (SKP52_10260).
(6) 3-Methylcrotonyl-CoA <=> 3-Methylglutaconyl-CoA. ATP + 3-Methylcrotonyl-CoA + HCO3- <=> ADP + Orthophosphate + 3-Methylglutaconyl-CoA (R04138, EC 6.4.1.4). Catalysed by 3-methylcrotonyl-CoA carboxylase alpha subunit: SKP52_10295; 3-methylcrotonyl-CoA carboxylase beta subunit: SKP52_10285.
(7) 3-Methylglutaconyl-CoA <=> (S)-3-Hydroxy-3-methylglutaryl-CoA. Reaction R02085. No gene is listed for this step.
(8) (S)-3-Hydroxy-3-methylglutaryl-CoA <=> Acetoacetate. (S)-3-Hydroxy-3-methylglutaryl-CoA <=> Acetyl-CoA + Acetoacetate (R01360, EC 4.1.3.4). Catalysed by hydroxymethylglutaryl-CoA lyase: SKP52_06160.

Ethylmalonyl pathway (module M00373, partly present)
(1) Acetyl-CoA <=> Acetoacetyl-CoA. Reaction R00238 (fadA1, fadA2, SKP52_08800, thlA, SKP52_12800, SKP52_12805, SKP52_16255, phaA), as in step 28 of module M00087.
(2) Acetoacetyl-CoA <=> (R)-3-Hydroxybutanoyl-CoA. (R)-3-Hydroxybutanoyl-CoA + NADP+ <=> Acetoacetyl-CoA + NADPH + H+ (R01977, EC 1.1.1.36). Catalysed by acetoacetyl-CoA reductase: phbB (SKP52_00460).
(3) (R)-3-Hydroxybutanoyl-CoA <=> Crotonoyl-CoA. Reaction R03027. No gene is listed for this step.
(4) Crotonoyl-CoA <=> (2S)-Ethylmalonyl-CoA. Reaction R09291. No gene is listed for this step.
(5) (2S)-Ethylmalonyl-CoA <=> (2R)-Ethylmalonyl-CoA (R09979, EC 5.1.99.1). Catalysed by methylmalonyl-CoA/ethylmalonyl-CoA epimerase: SKP52_08940.
(6) (2R)-Ethylmalonyl-CoA <=> (2S)-Methylsuccinyl-CoA. Reaction R09292. No gene is listed for this step.
(7) (2S)-Methylsuccinyl-CoA <=> 2-Methylfumaryl-CoA. (2S)-Methylsuccinyl-CoA + Electron-transferring flavoprotein <=> 2-Methylfumaryl-CoA + Reduced electron-transferring flavoprotein (R09293, EC 1.3.8.12). Catalysed by (2S)-methylsuccinyl-CoA dehydrogenase: SKP52_19810.
(8) 2-Methylfumaryl-CoA <=> L-erythro-3-Methylmalyl-CoA. Reaction R05076. No gene is listed for this step.
(9) L-erythro-3-Methylmalyl-CoA <=> Propanoyl-CoA + Glyoxylate. Reaction R00934. No gene is listed for this step.
(10) Glyoxylate <=> L-Malyl-CoA. Reaction R00473. No gene is listed for this step.
(11) L-Malyl-CoA <=> (S)-Malate. Reaction R10612 (SKP52_03440), as in step 5 of module M00012.
(12) From the product of step 9: Propanoyl-CoA <=> (S)-Methylmalonyl-CoA. Reaction R01859 (pccA, pccB), as in step 1 of module M00741.
(13) (S)-Methylmalonyl-CoA <=> (R)-Methylmalonyl-CoA. Reaction R02765 (SKP52_08940), as in step 2 of module M00741.
(14) (R)-Methylmalonyl-CoA <=> Succinyl-CoA. Reaction R00833 (bhbA), as in step 3 of module M00741.

C5 isoprenoid biosynthesis, non-mevalonate pathway (module M00096, partly present)
(1) D-Glyceraldehyde 3-phosphate + Pyruvate <=> 1-Deoxy-D-xylulose 5-phosphate. Pyruvate + D-Glyceraldehyde 3-phosphate <=> 1-Deoxy-D-xylulose 5-phosphate + CO2 (R05636, EC 2.2.1.7). Catalysed by 1-deoxy-D-xylulose-5-phosphate synthase: dxs (SKP52_19035).
(2) 1-Deoxy-D-xylulose 5-phosphate <=> 2-C-Methyl-D-erythritol 4-phosphate. 2-C-Methyl-D-erythritol 4-phosphate + NADP+ <=> 1-Deoxy-D-xylulose 5-phosphate + NADPH + H+ (R05688, EC 1.1.1.267). Catalysed by 1-deoxy-D-xylulose-5-phosphate reductoisomerase: dxr (SKP52_15315).
(3) 2-C-Methyl-D-erythritol 4-phosphate <=> 4-(Cytidine 5'-diphospho)-2-C-methyl-D-erythritol. 2-C-Methyl-D-erythritol 4-phosphate + CTP <=> 4-(Cytidine 5'-diphospho)-2-C-methyl-D-erythritol + Diphosphate (R05633, EC 2.7.7.60). Catalysed by 2-C-methyl-D-erythritol 4-phosphate cytidylyltransferase / 2-C-methyl-D-erythritol 2,4-cyclodiphosphate synthase: ispDF (SKP52_08675).
(4) 4-(Cytidine 5'-diphospho)-2-C-methyl-D-erythritol <=> 2-Phospho-4-(cytidine 5'-diphospho)-2-C-methyl-D-erythritol. 4-(Cytidine 5'-diphospho)-2-C-methyl-D-erythritol + ATP <=> 2-Phospho-4-(cytidine 5'-diphospho)-2-C-methyl-D-erythritol + ADP (R05634, EC 2.7.1.148). Catalysed by 4-diphosphocytidyl-2-C-methyl-D-erythritol kinase: ispE (SKP52_09140).
(5) 2-Phospho-4-(cytidine 5'-diphospho)-2-C-methyl-D-erythritol <=> 2-C-Methyl-D-erythritol 2,4-cyclodiphosphate. 2-Phospho-4-(cytidine 5'-diphospho)-2-C-methyl-D-erythritol <=> 2-C-Methyl-D-erythritol 2,4-cyclodiphosphate + CMP (R05637, EC 4.6.1.12). Catalysed by 2-C-methyl-D-erythritol 4-phosphate cytidylyltransferase / 2-C-methyl-D-erythritol 2,4-cyclodiphosphate synthase: ispDF.
(6) 2-C-Methyl-D-erythritol 2,4-cyclodiphosphate <=> 1-Hydroxy-2-methyl-2-butenyl 4-diphosphate. 2-C-Methyl-D-erythritol 2,4-cyclodiphosphate + 2 Reduced ferredoxin <=> 1-Hydroxy-2-methyl-2-butenyl 4-diphosphate + H2O + 2 Oxidized ferredoxin (R08689, EC 1.17.7.1). Catalysed by (E)-4-hydroxy-3-methylbut-2-enyl-diphosphate synthase: ispG (SKP52_16565). Alternatively: 1-Hydroxy-2-methyl-2-butenyl 4-diphosphate + H2O + Oxidized flavodoxin <=> 2-C-Methyl-D-erythritol 2,4-cyclodiphosphate + Reduced flavodoxin (R10859, EC 1.17.7.3). Catalysed by (E)-4-hydroxy-3-methylbut-2-enyl-diphosphate synthase: ispG.
(7) 1-Hydroxy-2-methyl-2-butenyl 4-diphosphate <=> Isopentenyl diphosphate. 1-Hydroxy-2-methyl-2-butenyl 4-diphosphate + 2 Reduced ferredoxin + 2 H+ <=> Isopentenyl diphosphate + 2 Oxidized ferredoxin + H2O (R05884, EC 1.17.7.4). Catalysed by 4-hydroxy-3-methylbut-2-en-1-yl diphosphate reductase: ispH (SKP52_09450).
(8) Isopentenyl diphosphate <=> Dimethylallyl diphosphate. Reaction R01123. No gene is listed for this step.

Pimeloyl-ACP biosynthesis, BioC-BioH pathway, malonyl-ACP => pimeloyl-ACP (module M00572, partly present)
(1) Malonyl-[acyl-carrier protein] <=> Malonyl-[acp] methyl ester. Reaction R09543. No gene is listed for this step.
(2) Malonyl-[acp] methyl ester <=> 3-Ketoglutaryl-[acp] methyl ester. Malonyl-[acp] methyl ester + Malonyl-[acyl-carrier protein] <=> 3-Ketoglutaryl-[acp] methyl ester + CO2 + Acyl-carrier protein (R10115, EC 2.3.1.179). Catalysed by 3-oxoacyl-[acyl-carrier-protein] synthase II: fabF.
(3) 3-Ketoglutaryl-[acp] methyl ester <=> 3-Hydroxyglutaryl-[acp] methyl ester. 3-Ketoglutaryl-[acp] methyl ester + NADPH + H+ <=> 3-Hydroxyglutaryl-[acp] methyl ester + NADP+ (R10116, EC 1.1.1.100). Catalysed by 3-oxoacyl-[acyl-carrier protein] reductase: SKP52_04185, nodG, SKP52_16605, SKP52_17435, SKP52_22370.
(4) 3-Hydroxyglutaryl-[acp] methyl ester <=> Enoylglutaryl-[acp] methyl ester. 3-Hydroxyglutaryl-[acp] methyl ester <=> Enoylglutaryl-[acp] methyl ester + H2O (R10117, EC 4.2.1.59). Catalysed by 3-hydroxyacyl-[acyl-carrier-protein] dehydratase: fabZ.
(5) Enoylglutaryl-[acp] methyl ester <=> Glutaryl-[acp] methyl ester. Enoylglutaryl-[acp] methyl ester + NADPH + H+ <=> Glutaryl-[acp] methyl ester + NADP+ (R10118, EC 1.3.1.10). Catalysed by enoyl-[acyl-carrier protein] reductase I: fabI.
(6) Glutaryl-[acp] methyl ester <=> 3-Ketopimeloyl-[acp] methyl ester. Glutaryl-[acp] methyl ester + Malonyl-[acyl-carrier protein] <=> 3-Ketopimeloyl-[acp] methyl ester + CO2 + Acyl-carrier protein (R10119, EC 2.3.1.179). Catalysed by 3-oxoacyl-[acyl-carrier-protein] synthase II: fabF.
(7) 3-Ketopimeloyl-[acp] methyl ester <=> 3-Hydroxypimeloyl-[acp] methyl ester. 3-Ketopimeloyl-[acp] methyl ester + NADPH + H+ <=> 3-Hydroxypimeloyl-[acp] methyl ester + NADP+ (R10120, EC 1.1.1.100). Catalysed by 3-oxoacyl-[acyl-carrier protein] reductase: SKP52_04185, nodG, SKP52_16605, SKP52_17435, SKP52_22370.
(8) 3-Hydroxypimeloyl-[acp] methyl ester <=> Enoylpimeloyl-[acp] methyl ester. 3-Hydroxypimeloyl-[acp] methyl ester <=> Enoylpimeloyl-[acp] methyl ester + H2O (R10121, EC 4.2.1.59). Catalysed by 3-hydroxyacyl-[acyl-carrier-protein] dehydratase: fabZ.
(9) Enoylpimeloyl-[acp] methyl ester <=> Pimeloyl-[acyl-carrier protein] methyl ester. Enoylpimeloyl-[acp] methyl ester + NADPH + H+ <=> Pimeloyl-[acyl-carrier protein] methyl ester + NADP+ (R10122, EC 1.3.1.10). Catalysed by enoyl-[acyl-carrier protein] reductase I: fabI.
(10) Pimeloyl-[acyl-carrier protein] methyl ester <=> Pimeloyl-[acyl-carrier protein]. Reaction R09725. No gene is listed for this step.

Siroheme biosynthesis, glutamyl-tRNA => siroheme (module M00846, partly present)
(1) L-Glutamyl-tRNA(Glu) <=> (S)-4-Amino-5-oxopentanoate. Reaction R04109. No gene is listed for this step.
(2) (S)-4-Amino-5-oxopentanoate <=> 5-Aminolevulinate. Reaction R02272 (SKP52_09550), as in step 3 of module M00121.
(3) 5-Aminolevulinate <=> Porphobilinogen. Reaction R00036 (hemB), as in step 4 of module M00121.
(4) Porphobilinogen <=> Hydroxymethylbilane. Reaction R00084 (hemC), as in step 5 of module M00121.
(5) Hydroxymethylbilane <=> Uroporphyrinogen III. Reaction R03165 (SKP52_20620), as in step 6 of module M00121.
(6) Uroporphyrinogen III <=> Precorrin 2. 2 S-Adenosyl-L-methionine + Uroporphyrinogen III <=> 2 S-Adenosyl-L-homocysteine + Precorrin 2 (R03194, EC 2.1.1.107). Catalysed by uroporphyrin-III C-methyltransferase / precorrin-2 dehydrogenase / sirohydrochlorin ferrochelatase: SKP52_16760; uroporphyrin-III C-methyltransferase: cysG (SKP52_11205).
(7) Precorrin 2 <=> Sirohydrochlorin. Precorrin 2 + NAD+ <=> Sirohydrochlorin + NADH + H+ (R03947, EC 1.3.1.76). Catalysed by uroporphyrin-III C-methyltransferase / precorrin-2 dehydrogenase / sirohydrochlorin ferrochelatase: SKP52_16760.
(8) Sirohydrochlorin <=> Siroheme. Siroheme + 2 H+ <=> Fe2+ + Sirohydrochlorin (R02864, EC 4.99.1.4). Catalysed by uroporphyrin-III C-methyltransferase / precorrin-2 dehydrogenase / sirohydrochlorin ferrochelatase: SKP52_16760.

PreQ1 biosynthesis, GTP => 7-Aminomethyl-7-deazaguanine (module M00988, partly present)
(1) GTP <=> Formamidopyrimidine nucleoside triphosphate. Reaction R00428 (folE), as in step 1 of module M00126.
(2) Formamidopyrimidine nucleoside triphosphate <=> 2,5-Diaminopyrimidine nucleoside triphosphate. Reaction R05046 (folE), as in step 2 of module M00126.
(3) 2,5-Diaminopyrimidine nucleoside triphosphate <=> 2,5-Diamino-6-(5'-triphosphoryl-3',4'-trihydroxy-2'-oxopentyl)-amino-4-oxopyrimidine. Reaction R05048 (folE), as in step 3 of module M00126.
(4) 2,5-Diamino-6-(5'-triphosphoryl-3',4'-trihydroxy-2'-oxopentyl)-amino-4-oxopyrimidine <=> 7,8-Dihydroneopterin 3'-triphosphate. Reaction R04639 (folE), as in step 4 of module M00126.
(5) 7,8-Dihydroneopterin 3'-triphosphate <=> 6-Carboxy-5,6,7,8-tetrahydropterin. Reaction R09959. No gene is listed for this step.
(6) 6-Carboxy-5,6,7,8-tetrahydropterin <=> 7-Carboxy-7-carbaguanine. 6-Carboxy-5,6,7,8-tetrahydropterin <=> 7-Carboxy-7-carbaguanine + Ammonia (R10002, EC 4.3.99.3). Catalysed by 7-carboxy-7-deazaguanine synthase: queE (SKP52_07735).
(7) 7-Carboxy-7-carbaguanine <=> 7-Cyano-7-carbaguanine. 2 ATP + Ammonia + 7-Carboxy-7-carbaguanine <=> 2 AMP + 2 Diphosphate + 7-Cyano-7-carbaguanine (R09978, EC 6.3.4.20). Catalysed by 7-cyano-7-deazaguanine synthase: queC1 (SKP52_07730).
(8) 7-Cyano-7-carbaguanine <=> 7-Aminomethyl-7-carbaguanine. 7-Aminomethyl-7-carbaguanine + 2 NADP+ <=> 7-Cyano-7-carbaguanine + 2 NADPH + 2 H+ (R07605, EC 1.7.1.13). Catalysed by 7-cyano-7-deazaguanine reductase: queF (SKP52_00545).

De novo pyrimidine biosynthesis, glutamine (+ PRPP) => UMP (module M00051, partly present)
(1) L-Glutamine <=> Carbamoyl phosphate. 2 ATP + L-Glutamine + HCO3- + H2O <=> 2 ADP + Orthophosphate + L-Glutamate + Carbamoyl phosphate (R00575, EC 6.3.5.5). Catalysed by carbamoyl-phosphate synthase large subunit: carB (SKP52_15520); carbamoyl-phosphate synthase small subunit: carA (SKP52_15525).
(2) Carbamoyl phosphate <=> N-Carbamoyl-L-aspartate. Carbamoyl phosphate + L-Aspartate <=> Orthophosphate + N-Carbamoyl-L-aspartate (R01397, EC 2.1.3.2). Catalysed by aspartate carbamoyltransferase catalytic subunit: pyrB (SKP52_12045).
(3) N-Carbamoyl-L-aspartate <=> (S)-Dihydroorotate. (S)-Dihydroorotate + H2O <=> N-Carbamoyl-L-aspartate (R01993, EC 3.5.2.3). Catalysed by dihydroorotase: pyrC (SKP52_06545), SKP52_12050.
(4) (S)-Dihydroorotate <=> Orotate. (S)-Dihydroorotate + Quinone <=> Orotate + Hydroquinone (R01868, EC 1.3.5.2). Catalysed by dihydroorotate dehydrogenase: pyrD (SKP52_05080).
(5) Orotate + 5-Phospho-alpha-D-ribose 1-diphosphate <=> Orotidine 5'-phosphate. Orotidine 5'-phosphate + Diphosphate <=> Orotate + 5-Phospho-alpha-D-ribose 1-diphosphate (R01870, EC 2.4.2.10). Catalysed by orotate phosphoribosyltransferase: pyrE (SKP52_06700), SKP52_09850.
(6) Orotidine 5'-phosphate <=> UMP. Orotidine 5'-phosphate <=> UMP + CO2 (R00965, EC 4.1.1.23). Catalysed by orotidine-5'-phosphate decarboxylase: pyrF (SKP52_09935).

Ubiquinone biosynthesis, prokaryotes, chorismate (+ polyprenyl-PP) => ubiquinol (module M00117, partly present)
(1) Chorismate <=> 4-Hydroxybenzoate. Reaction R01302. No gene is listed for this step.
(2) 4-Hydroxybenzoate + all-trans-Polyprenyl diphosphate <=> 4-Hydroxy-3-polyprenylbenzoate. all-trans-Polyprenyl diphosphate + 4-Hydroxybenzoate <=> 4-Hydroxy-3-polyprenylbenzoate + Diphosphate (R05000, EC 2.5.1.39). Catalysed by 4-hydroxybenzoate polyprenyltransferase: ubiA (SKP52_00220).
(3) 4-Hydroxy-3-polyprenylbenzoate <=> 2-Polyprenylphenol. Reaction R04985. No gene is listed for this step.
(4) 2-Polyprenylphenol <=> 2-Polyprenyl-6-hydroxyphenol. Reaction R08768. No gene is listed for this step.
(5) 2-Polyprenyl-6-hydroxyphenol <=> 2-Polyprenyl-6-methoxyphenol. 2-Polyprenyl-6-hydroxyphenol + S-Adenosyl-L-methionine <=> 2-Polyprenyl-6-methoxyphenol + S-Adenosyl-L-homocysteine (R08769, EC 2.1.1.222). Catalysed by 2-polyprenyl-6-hydroxyphenyl methylase / 3-demethylubiquinone-9 3-methyltransferase: SKP52_14355.
(6) 2-Polyprenyl-6-methoxyphenol <=> 2-Methoxy-6-all-trans-polyprenyl-1,4-benzoquinol. 2-Polyprenyl-6-methoxyphenol + Oxygen <=> 2-Methoxy-6-all-trans-polyprenyl-1,4-benzoquinol + H2O (R12658, EC 1.14.13.-). Catalysed by 2-octaprenyl-6-methoxyphenol hydroxylase: SKP52_22065.
(7) 2-Methoxy-6-all-trans-polyprenyl-1,4-benzoquinol <=> 5-Methoxy-2-methyl-3-(all-trans-polyprenyl)benzene-1,4-diol. S-Adenosyl-L-methionine + 2-Methoxy-6-all-trans-polyprenyl-1,4-benzoquinol <=> S-Adenosyl-L-homocysteine + 5-Methoxy-2-methyl-3-(all-trans-polyprenyl)benzene-1,4-diol (R09737, EC 2.1.1.201). Catalysed by demethylmenaquinone methyltransferase / 2-methoxy-6-polyprenyl-1,4-benzoquinol methylase: ubiE (SKP52_23695).
(8) 5-Methoxy-2-methyl-3-(all-trans-polyprenyl)benzene-1,4-diol <=> 3-Demethylubiquinol. 5-Methoxy-2-methyl-3-(all-trans-polyprenyl)benzene-1,4-diol + Reduced acceptor + Oxygen <=> 3-Demethylubiquinol + Acceptor + H2O (R12067, EC 1.14.99.60). Catalysed by 3-demethoxyubiquinol 3-hydroxylase: SKP52_17100.
(9) 3-Demethylubiquinol <=> Ubiquinol. S-Adenosyl-L-methionine + 3-Demethylubiquinol <=> S-Adenosyl-L-homocysteine + Ubiquinol (R12657, EC 2.1.1.64). Catalysed by 2-polyprenyl-6-hydroxyphenyl methylase / 3-demethylubiquinone-9 3-methyltransferase: SKP52_14355.

NAD biosynthesis, tryptophan => quinolinate => NAD (module M00912, partly present)
(1) L-Tryptophan <=> L-Formylkynurenine. L-Tryptophan + Oxygen <=> L-Formylkynurenine (R00678, EC 1.13.11.11). Catalysed by tryptophan 2,3-dioxygenase: kynA (SKP52_06930), SKP52_13195.
(2) L-Formylkynurenine <=> L-Kynurenine. L-Formylkynurenine + H2O <=> Formate + L-Kynurenine (R01959, EC 3.5.1.9). Catalysed by arylformamidase: SKP52_04720; arylformamidase: kynB (SKP52_06935).
(3) L-Kynurenine <=> 3-Hydroxy-L-kynurenine. Reaction R01960. No gene is listed for this step.
(4) 3-Hydroxy-L-kynurenine <=> 3-Hydroxyanthranilate. 3-Hydroxy-L-kynurenine + H2O <=> 3-Hydroxyanthranilate + L-Alanine (R02668, EC 3.7.1.3). Catalysed by kynureninase: kynU (SKP52_06940).
(5) 3-Hydroxyanthranilate <=> 2-Amino-3-carboxymuconate semialdehyde. Reaction R02665. No gene is listed for this step.
(6) 2-Amino-3-carboxymuconate semialdehyde <=> Quinolinate. Quinolinate + H2O <=> 2-Amino-3-carboxymuconate semialdehyde (R04293). Non-enzymatic.
(7) Quinolinate <=> Nicotinate D-ribonucleotide. Reaction R03348 (nadC), as in step 3 of module M00115.
(8) Nicotinate D-ribonucleotide <=> Deamino-NAD+. Reaction R03005 (nadD), as in step 4 of module M00115.
(9) Deamino-NAD+ <=> NAD+. Reaction R00189 (nadE), as in step 5 of module M00115.

Thiamine biosynthesis, prokaryotes, AIR (+ DXP/tyrosine) => TMP/TPP (module M00127, partly present)
(1) Sulfur-carrier protein <=> Adenylyl-[sulfur-carrier protein]. Reaction R07459. No gene is listed for this step.
(2) Adenylyl-[sulfur-carrier protein] <=> Thiocarboxy-[sulfur-carrier protein]. Reaction R07461. No gene is listed for this step.
(3) New starting compound: L-Tyrosine <=> Iminoglycine. Reaction R10246. No gene is listed for this step.
(4) 1-Deoxy-D-xylulose 5-phosphate + Iminoglycine + Thiocarboxy-[sulfur-carrier protein] <=> 2-[(2R,5Z)-2-Carboxy-4-methylthiazol-5(2H)-ylidene]ethyl phosphate. 1-Deoxy-D-xylulose 5-phosphate + Iminoglycine + Thiocarboxy-[sulfur-carrier protein] <=> 2-[(2R,5Z)-2-Carboxy-4-methylthiazol-5(2H)-ylidene]ethyl phosphate + Sulfur-carrier protein + 2 H2O (R10247, EC 2.8.1.10). Catalysed by thiazole synthase: thiG (SKP52_06505).
(5) 2-[(2R,5Z)-2-Carboxy-4-methylthiazol-5(2H)-ylidene]ethyl phosphate <=> 2-(2-Carboxy-4-methylthiazol-5-yl)ethyl phosphate. Reaction R09977. No gene is listed for this step.
(6) New starting compound: Aminoimidazole ribotide <=> 4-Amino-2-methyl-5-(phosphooxymethyl)pyrimidine. Aminoimidazole ribotide + S-Adenosyl-L-methionine <=> 4-Amino-2-methyl-5-(phosphooxymethyl)pyrimidine + 5'-Deoxyadenosine + L-Methionine + Formate + CO (R03472, EC 4.1.99.17). Catalysed by phosphomethylpyrimidine synthase: thiC (SKP52_19135).
(7) 4-Amino-2-methyl-5-(phosphooxymethyl)pyrimidine <=> 4-Amino-5-hydroxymethyl-2-methylpyrimidine diphosphate. ATP + 4-Amino-2-methyl-5-(phosphooxymethyl)pyrimidine <=> ADP + 4-Amino-5-hydroxymethyl-2-methylpyrimidine diphosphate (R04509, EC 2.7.4.7). Catalysed by hydroxymethylpyrimidine/phosphomethylpyrimidine kinase: SKP52_07500.
(8) 4-Amino-5-hydroxymethyl-2-methylpyrimidine diphosphate + 2-(2-Carboxy-4-methylthiazol-5-yl)ethyl phosphate <=> Thiamin monophosphate. 4-Amino-5-hydroxymethyl-2-methylpyrimidine diphosphate + 2-(2-Carboxy-4-methylthiazol-5-yl)ethyl phosphate <=> Thiamin monophosphate + Diphosphate + CO2 (R10712, EC 2.5.1.3). Catalysed by thiamine-phosphate pyrophosphorylase: thiE (SKP52_08445), SKP52_21340.
(9) Thiamin monophosphate <=> Thiamin diphosphate. ATP + Thiamin monophosphate <=> ADP + Thiamin diphosphate (R00617, EC 2.7.4.16). Catalysed by thiamine-monophosphate kinase: SKP52_05380.

Pyridoxal phosphate biosynthesis, erythrose-4P => pyridoxal-P (module M00124, partly present)
(1) D-Erythrose 4-phosphate <=> 4-Phospho-D-erythronate. Reaction R01825. No gene is listed for this step.
(2) 4-Phospho-D-erythronate <=> 2-Oxo-3-hydroxy-4-phosphobutanoate. Reaction R04210. No gene is listed for this step.
(3) 2-Oxo-3-hydroxy-4-phosphobutanoate <=> O-Phospho-4-hydroxy-L-threonine. O-Phospho-4-hydroxy-L-threonine + 2-Oxoglutarate <=> 2-Oxo-3-hydroxy-4-phosphobutanoate + L-Glutamate (R05085, EC 2.6.1.52). Catalysed by phosphoserine aminotransferase: serC.
(4) O-Phospho-4-hydroxy-L-threonine <=> 2-Amino-3-oxo-4-phosphonooxybutyrate. O-Phospho-4-hydroxy-L-threonine + NAD+ <=> 2-Amino-3-oxo-4-phosphonooxybutyrate + NADH + H+ (R05681, EC 1.1.1.262). Catalysed by 4-hydroxythreonine-4-phosphate dehydrogenase: pdxA (SKP52_12655).
(5) 2-Amino-3-oxo-4-phosphonooxybutyrate <=> 3-Amino-2-oxopropyl phosphate. 2-Amino-3-oxo-4-phosphonooxybutyrate <=> 3-Amino-2-oxopropyl phosphate + CO2 (R07406, EC 1.1.1.262). Catalysed by 4-hydroxythreonine-4-phosphate dehydrogenase: pdxA.
(6) 3-Amino-2-oxopropyl phosphate <=> Pyridoxine phosphate. 3-Amino-2-oxopropyl phosphate + 1-Deoxy-D-xylulose 5-phosphate <=> Pyridoxine phosphate + Orthophosphate + 2 H2O (R05838, EC 2.6.99.2). Catalysed by pyridoxine 5-phosphate synthase: pdxJ (SKP52_06695).
(7) Pyridoxine phosphate <=> Pyridoxal phosphate. Pyridoxine phosphate + Oxygen <=> Hydrogen peroxide + Pyridoxal phosphate (R00278, EC 1.4.3.5). Catalysed by pyridoxamine 5'-phosphate oxidase: pdxH (SKP52_04965).

Trans-cinnamate degradation, trans-cinnamate => acetyl-CoA (module M00545, partly present)
(1) trans-Cinnamate <=> cis-3-(3-Carboxyethenyl)-3,5-cyclohexadiene-1,2-diol. trans-Cinnamate + Oxygen + NADH + H+ <=> cis-3-(3-Carboxyethenyl)-3,5-cyclohexadiene-1,2-diol + NAD+ (R06783, EC 1.14.12.19). Catalysed by 3-phenylpropionate/trans-cinnamate dioxygenase ferredoxin reductase component: fdr1 (SKP52_00905), fdr2 (SKP52_15405), SKP52_24505.
